One subsystem of 1950477.0 (lanl/friendlyNets), a genome-scale metabolic model of Bacteroidales bacterium UBA3289: 9 reactions and 6 genes.
The model file names no subsystems; reactions are grouped by the subsystem or pathway that their identifiers have in BiGG, VMH, KEGG or MetaCyc, so a group may be only a fragment of its pathway.

reaction | equation | compartment | EC | gene rule | PMID
NAD-dependent threonine 4-phosphate dehydrogenase | 4-(Phosphonooxy)-threonine + NAD ⇌ 2-Amino-3-oxo-4-phosphonooxybutyrate + NADH + H+ | cytosol | 1.1.1.262 | MDA3822424.1 | -
4-phospho-D-erythronate:NAD+ 2-oxidoreductase | 4-Phosphoerythronate + NAD ⇌ 2-Oxo-3-hydroxy-4-phosphobutanoate + NADH + H+ | cytosol | 1.1.1.290 | MDA3823150.1 | -
O-Phospho-4-hydroxy-L-threonine:2-oxoglutarate aminotransferase | 2-Oxoglutarate + 4-(Phosphonooxy)-threonine ⇌ L-Glutamate + 2-Oxo-3-hydroxy-4-phosphobutanoate | cytosol | 2.6.1.52 | MDA3823593.1 | -
ATP:pyridoxal 5'-phosphotransferase | Pyridoxal + ATP → ADP + Pyridoxal phosphate + H+ | cytosol | 2.7.1.35 | MDA3824141.1 | -
O-Phospho-4-hydroxy-L-threonine phospho-lyase (adding water) | H2O + 4-(Phosphonooxy)-threonine → 4-Hydroxy-L-threonine + Phosphate | cytosol | 4.2.3.1 | MDA3823918.1 | -
ATP:pyridoxine 5'-phosphotransferase | Pyridoxol + ATP → Pyridoxine phosphate + ADP + H+ | cytosol | 2.7.1.-, 2.7.1.35 | MDA3824141.1 | -
Pyridoxine 5-phosphate:oxygen oxidoreductase (deaminating) | O2 + Pyridoxine phosphate → Pyridoxal phosphate + H2O2 | cytosol | 1.4.3.5 | MDA3821860.1 | -
ATP:pyridoxal 5'-phosphotransferase | PM + ATP → ADP + H+ + Pyridoxamine phosphate | cytosol | 2.7.1.35 | MDA3824141.1 | -
Pyridoxamine-5'-phosphate:oxygen oxidoreductase (deaminating) | Pyridoxamine phosphate + H2O + O2 → Pyridoxal phosphate + NH3 + H2O2 | cytosol | 1.4.3.5 | MDA3821860.1 | -

Genes: MDA3821860.1, MDA3822424.1, MDA3823150.1, MDA3824141.1, MDA3823918.1, MDA3823593.1

Subsystem: Vitamin B6 metabolism